2702.522 (emmamglass/bacterialvaginosis_interactions): Citrate cycle (TCA cycle)
Organism: Gardnerella vaginalis
3 reactions and 3 genes.
The model file names no subsystems; reactions are grouped by the subsystem or pathway that their identifiers have in BiGG, VMH, KEGG or MetaCyc, so a group may be only a fragment of its pathway.
Identifiers like ccv:CCV52592_0433 are KEGG genes, often of other species, which seem to stand in for this genome's matching genes.

- L-Malate <=> H2O + Fumarate in the cytosol. Fumarate Hydratase (EC 4.2.1.2), encoded by ccv:CCV52592_0433.
- Q + Succinate <=> QH2 + Fumarate in the cytosol. Complex_II (EC 1.3.5.1), encoded by gvg:HMPREF0421_20564 or gvh:HMPREF9231_0611.
- ATP + CoA + Citrate <=> ADP + Phosphate + Acetyl-CoA + Oxaloacetate in the cytosol. Acetyl-Coa:Oxaloacetate C-Acetyltransferase [(Pro-S)-Carboxymethyl-Forming, Adp-Phosphorylating] (EC 2.3.3.8), no gene assigned.